One subsystem of AGORA2 Bacillus cereus NVH0597 99, a genome-scale metabolic model of Bacillus cereus NVH0597 99, version 2.01: 6 reactions and 11 genes.

- 2 S-Adenosyl-L-methionine + dTDP-3-amino-3,4,6-trideoxy-alpha-D-glucose <=> 2 S-Adenosyl-L-homocysteine + dTDP-alpha-D-desosamine + 2 H+ in the cytosol. S-adenosyl-L-methionine:dTDP-3-amino-3,4,6-trideoxy-alpha-D-glucopyranose 3-N,N-dimethyltransferase, encoded by WP_000444380.1 or BC059799_RS00080.
- S-Adenosyl-L-methionine + dTDP-4-oxo-2,6-dideoxy-L-mannose <=> S-Adenosyl-L-homocysteine + dTDP-3-methyl-4-oxo-2,6-dideoxy-L-glucose + H+ in the cytosol. S-adenosyl-L-methionine:dTDP-4-oxo-2,6-dideoxy-L-mannose methyltransferase, encoded by WP_000444380.1 or BC059799_RS00080.
- CDP-3,6-dideoxy-D-glucose <=> CDP-3,6-dideoxy-D-mannose in the cytosol. CDP-3,6-dideoxy-D-glucose 2-epimerase, encoded by BC059799_RS11475 or WP_001990018.1 or WP_000140129.1 or BC059799_RS11850.
- ADP + D-Glucose 1-phosphate + H+ <=> ADP alpha-D-glucoside(2-) + phosphate in the cytosol. ADP:glucose-1-phosphate adenylyltransferase, encoded by WP_000108773.1.
- dTTP + D-Glucose 1-phosphate + H+ => dTDP-glucose(2-) + Diphosphate in the cytosol. Glucose-1-Phosphate Thymidylyltransferase (EC 2.7.7.24), encoded by BC059799_RS00050.
- dTDP-glucose(2-) => dTDP-4-dehydro-6-deoxy-alpha-D-glucose(2-) + H2O in the cytosol. DTDPglucose 4, 6-Dehydratase (EC 4.2.1.46), encoded by BC059799_RS15520 or BC059799_RS00040 or WP_001988476.1.

Subsystem: Nucleotide sugar metabolism